Path2Models BMID000000141292: Arachidonic acid metabolism
Organism: Corynebacterium diphtheriae (strain PW8)
2 reactions and 1 gene.
The model assigns no subsystems; reactions are grouped by the KEGG pathway of their KEGG reaction, so a group may be only a fragment of its pathway. Arrows are two-way because the pipeline did not curate directions.

1. Glutathione: 15-HPETE oxidoreductase (MNXR17089_i), EC 1.11.1.9
   15(S)-HPETE(1-) + 2 glutathione ⇌ glutathione disulfide(2-) + H2O + 15(S)-HETE(1-)  (intracellular)
   Genes: CDPW8_1895

2. Glutathione: 5-HPETE oxidoreductase (MNXR60350_i), EC 1.11.1.9
   2 glutathione + 5(S)-HPTE ⇌ glutathione disulfide(2-) + H2O + 5-hydroxy-6E,8Z,11Z,14Z-icosatetraenoate  (intracellular)
   Genes: CDPW8_1895